Pathway: Vancomycin resistance - Secondary endosymbiont of Heteropsylla cubana
KEGG pathway sehc01502
Organism: Secondary endosymbiont of Heteropsylla cubana (Prokaryotes > Bacteria > Enterobacteria > unclassified aphid symbionts)
Genes are placed on KEGG's reference pathway by orthology. The organism may not use every step.
Class: Human Diseases > Drug resistance: antimicrobial

Vancomycin (VCM) is a glycopeptide antibiotic agent that inhibits the synthesis of peptidolgycan in the production of bacterial cell walls. It is active in most Gram-positive bacteria and acts by binding to the D-Ala-D-Ala C-terminus of pentapeptide, thus blocking the addition of subunits to the peptidoglycan backbone. The resistance to VCM was first described among enterococci in the late 1980s in Europe. Subsequently, vancomycin-resistant enteococci (VRE) have been observed in many countries. The genes encoding resistance are carried on plasmids that can tranfer themselves from cell to cell and on tranponsons that can jump from plamids to the chromosome. Up to now, at least six resistance operon types are characterized, namely VanA, VanB, VanC, VanD, VanE and VanG. The VanA and VanB operons are detected on plasmids or in the chromosome, whereas the rest are found in the chromosome. In addition, Streptomyces, which is non-pathogenic, non-glycopeptide-producing actinomycete, also shows high-level resistance to VCM. In Streptomyces, novel genes (vanK and vanJ) are characterized with no counterparts found in the resistance clusters of pathogenic bacteria. The expression of vancomycin resistance pathway is induced by the VanS-VanR two component system, and D-Ala-D-Lac or D-Ala-D-Ser dipsipeptides are formed in place of D-Ala-D-Ala dipeptide. Thus, VCM cannot bind to pentadepsipeptide[D-Lac] or pentadepsipeptide[D-Ser]. The D-Ala-D-Lac variation shows high levels of resistance to VCM, especially in VanA type, wheras the D-Ala-D-Ser variation shows low levels of resistance. The modified pepidoglycan can interact with cross-linking enzymes (PBPs), thus cell wall is successfully formed.

Genes
A35E_00476: D-alanine--D-alanine ligase [K01921; EC 6.3.2.4]
A35E_00399: UDP-N-acetylmuramoyl-tripeptide--D-alanyl-D-alanine ligase [K01929; EC 6.3.2.10]
A35E_00398: Phospho-N-acetylmuramoyl-pentapeptide-transferase [K01000; EC 2.7.8.13]
A35E_00395: UDP-N-acetylglucosamine--N-acetylmuramyl-(pentapeptide) pyrophosphoryl-undecaprenol N-acetylglucosamine transferase [K02563; EC 2.4.1.227]
